A KEGG organism pathway
Organism: Yersinia enterocolitica (type O:5) YE53/03 (Prokaryotes > Bacteria > Enterobacteria > Yersinia)
The steps and any description are KEGG's general ones. This genome's genes are matched to them by orthology.

Reaction sequence 1 (genes listed for only part of it)
Step 1: Palmitoyl-CoA => trans-Hexadec-2-enoyl-CoA. Palmitoyl-CoA + FAD <=> trans-Hexadec-2-enoyl-CoA + FADH2 (R01279, EC 1.3.99.-). Catalysed by acyl-CoA dehydrogenase: yafH (YE5303_36821).
Step 2: trans-Hexadec-2-enoyl-CoA <=> (S)-3-Hydroxyhexadecanoyl-CoA. (S)-3-Hydroxyhexadecanoyl-CoA <=> trans-Hexadec-2-enoyl-CoA + H2O (R04738, EC 4.2.1.17). Catalysed by 3-hydroxyacyl-CoA dehydrogenase / enoyl-CoA hydratase / 3-hydroxybutyryl-CoA epimerase: faoA (YE5303_10711); 3-hydroxyacyl-CoA dehydrogenase / enoyl-CoA hydratase / 3-hydroxybutyryl-CoA epimerase / enoyl-CoA isomerase: fadB (YE5303_42071).
Step 3: (S)-3-Hydroxyhexadecanoyl-CoA <=> 3-Oxopalmitoyl-CoA. (S)-3-Hydroxyhexadecanoyl-CoA + NAD+ <=> 3-Oxopalmitoyl-CoA + NADH + H+ (R04737, EC 1.1.1.35). Catalysed by 3-hydroxyacyl-CoA dehydrogenase / enoyl-CoA hydratase / 3-hydroxybutyryl-CoA epimerase: faoA; 3-hydroxyacyl-CoA dehydrogenase / enoyl-CoA hydratase / 3-hydroxybutyryl-CoA epimerase / enoyl-CoA isomerase: fadB.
Step 4: 3-Oxopalmitoyl-CoA <=> Tetradecanoyl-CoA + Acetyl-CoA. Tetradecanoyl-CoA + Acetyl-CoA <=> CoA + 3-Oxopalmitoyl-CoA (R03991, EC 2.3.1.16). Catalysed by acetyl-CoA acyltransferase: YE5303_10701, fadA (YE5303_42061).
Step 5: Tetradecanoyl-CoA => trans-Tetradec-2-enoyl-CoA. Tetradecanoyl-CoA + FAD <=> trans-Tetradec-2-enoyl-CoA + FADH2 (R03990, EC 1.3.99.-). Catalysed by acyl-CoA dehydrogenase: yafH.
Step 6: trans-Tetradec-2-enoyl-CoA <=> (S)-3-Hydroxytetradecanoyl-CoA. (S)-3-Hydroxytetradecanoyl-CoA <=> trans-Tetradec-2-enoyl-CoA + H2O (R04740, EC 4.2.1.17). Catalysed by 3-hydroxyacyl-CoA dehydrogenase / enoyl-CoA hydratase / 3-hydroxybutyryl-CoA epimerase: faoA; 3-hydroxyacyl-CoA dehydrogenase / enoyl-CoA hydratase / 3-hydroxybutyryl-CoA epimerase / enoyl-CoA isomerase: fadB.
Step 7: (S)-3-Hydroxytetradecanoyl-CoA <=> 3-Oxotetradecanoyl-CoA. (S)-3-Hydroxytetradecanoyl-CoA + NAD+ <=> 3-Oxotetradecanoyl-CoA + NADH (R04739, EC 1.1.1.35). Catalysed by 3-hydroxyacyl-CoA dehydrogenase / enoyl-CoA hydratase / 3-hydroxybutyryl-CoA epimerase: faoA; 3-hydroxyacyl-CoA dehydrogenase / enoyl-CoA hydratase / 3-hydroxybutyryl-CoA epimerase / enoyl-CoA isomerase: fadB.
Step 8: 3-Oxotetradecanoyl-CoA <=> Lauroyl-CoA + Acetyl-CoA. Lauroyl-CoA + Acetyl-CoA <=> CoA + 3-Oxotetradecanoyl-CoA (R03858, EC 2.3.1.16). Catalysed by acetyl-CoA acyltransferase: YE5303_10701, fadA.
Step 9: Lauroyl-CoA => 2-trans-Dodecenoyl-CoA. Lauroyl-CoA + FAD <=> 2-trans-Dodecenoyl-CoA + FADH2 (R03857, EC 1.3.99.-). Catalysed by acyl-CoA dehydrogenase: yafH.
Step 10: 2-trans-Dodecenoyl-CoA <=> (S)-3-Hydroxydodecanoyl-CoA. (S)-3-Hydroxydodecanoyl-CoA <=> 2-trans-Dodecenoyl-CoA + H2O (R04170, EC 4.2.1.17). Catalysed by 3-hydroxyacyl-CoA dehydrogenase / enoyl-CoA hydratase / 3-hydroxybutyryl-CoA epimerase: faoA; 3-hydroxyacyl-CoA dehydrogenase / enoyl-CoA hydratase / 3-hydroxybutyryl-CoA epimerase / enoyl-CoA isomerase: fadB.
Step 11: (S)-3-Hydroxydodecanoyl-CoA <=> 3-Oxododecanoyl-CoA. (S)-3-Hydroxydodecanoyl-CoA + NAD+ <=> 3-Oxododecanoyl-CoA + NADH + H+ (R04741, EC 1.1.1.35). Catalysed by 3-hydroxyacyl-CoA dehydrogenase / enoyl-CoA hydratase / 3-hydroxybutyryl-CoA epimerase: faoA; 3-hydroxyacyl-CoA dehydrogenase / enoyl-CoA hydratase / 3-hydroxybutyryl-CoA epimerase / enoyl-CoA isomerase: fadB.
Step 12: 3-Oxododecanoyl-CoA <=> Decanoyl-CoA + Acetyl-CoA. Decanoyl-CoA + Acetyl-CoA <=> CoA + 3-Oxododecanoyl-CoA (R04742, EC 2.3.1.16). Catalysed by acetyl-CoA acyltransferase: YE5303_10701, fadA.
Step 13: Decanoyl-CoA => trans-Dec-2-enoyl-CoA. Decanoyl-CoA + FAD <=> trans-Dec-2-enoyl-CoA + FADH2 (R04754, EC 1.3.99.-). Catalysed by acyl-CoA dehydrogenase: yafH.
Step 14: trans-Dec-2-enoyl-CoA <=> (S)-Hydroxydecanoyl-CoA. (S)-Hydroxydecanoyl-CoA <=> trans-Dec-2-enoyl-CoA + H2O (R04744, EC 4.2.1.17). Catalysed by 3-hydroxyacyl-CoA dehydrogenase / enoyl-CoA hydratase / 3-hydroxybutyryl-CoA epimerase: faoA; 3-hydroxyacyl-CoA dehydrogenase / enoyl-CoA hydratase / 3-hydroxybutyryl-CoA epimerase / enoyl-CoA isomerase: fadB.
Step 15: (S)-Hydroxydecanoyl-CoA <=> 3-Oxodecanoyl-CoA. Reaction R04743. No gene is listed for this step.
Step 16: 3-Oxodecanoyl-CoA <=> Octanoyl-CoA + Acetyl-CoA. Octanoyl-CoA + Acetyl-CoA <=> CoA + 3-Oxodecanoyl-CoA (R03778, EC 2.3.1.16). Catalysed by acetyl-CoA acyltransferase: YE5303_10701, fadA.
Step 17: Octanoyl-CoA => trans-Oct-2-enoyl-CoA. Octanoyl-CoA + FAD <=> trans-Oct-2-enoyl-CoA + FADH2 (R03777, EC 1.3.99.-). Catalysed by acyl-CoA dehydrogenase: yafH.
Step 18: trans-Oct-2-enoyl-CoA <=> (S)-3-Hydroxyoctanoyl-CoA. (S)-3-Hydroxyoctanoyl-CoA <=> trans-Oct-2-enoyl-CoA + H2O (R04746, EC 4.2.1.17). Catalysed by 3-hydroxyacyl-CoA dehydrogenase / enoyl-CoA hydratase / 3-hydroxybutyryl-CoA epimerase: faoA; 3-hydroxyacyl-CoA dehydrogenase / enoyl-CoA hydratase / 3-hydroxybutyryl-CoA epimerase / enoyl-CoA isomerase: fadB.
Step 19: (S)-3-Hydroxyoctanoyl-CoA <=> 3-Oxooctanoyl-CoA. (S)-3-Hydroxyoctanoyl-CoA + NAD+ <=> 3-Oxooctanoyl-CoA + NADH + H+ (R04745, EC 1.1.1.35). Catalysed by 3-hydroxyacyl-CoA dehydrogenase / enoyl-CoA hydratase / 3-hydroxybutyryl-CoA epimerase: faoA; 3-hydroxyacyl-CoA dehydrogenase / enoyl-CoA hydratase / 3-hydroxybutyryl-CoA epimerase / enoyl-CoA isomerase: fadB.
Step 20: 3-Oxooctanoyl-CoA <=> Hexanoyl-CoA + Acetyl-CoA. Hexanoyl-CoA + Acetyl-CoA <=> CoA + 3-Oxooctanoyl-CoA (R04747, EC 2.3.1.16). Catalysed by acetyl-CoA acyltransferase: YE5303_10701, fadA.
Step 21: Hexanoyl-CoA => trans-Hex-2-enoyl-CoA. Hexanoyl-CoA + FAD <=> trans-Hex-2-enoyl-CoA + FADH2 (R04751, EC 1.3.99.-). Catalysed by acyl-CoA dehydrogenase: yafH.
Step 22: trans-Hex-2-enoyl-CoA <=> (S)-Hydroxyhexanoyl-CoA. (S)-Hydroxyhexanoyl-CoA <=> trans-Hex-2-enoyl-CoA + H2O (R04749, EC 4.2.1.17). Catalysed by 3-hydroxyacyl-CoA dehydrogenase / enoyl-CoA hydratase / 3-hydroxybutyryl-CoA epimerase: faoA; 3-hydroxyacyl-CoA dehydrogenase / enoyl-CoA hydratase / 3-hydroxybutyryl-CoA epimerase / enoyl-CoA isomerase: fadB.
Step 23: (S)-Hydroxyhexanoyl-CoA <=> 3-Oxohexanoyl-CoA. (S)-Hydroxyhexanoyl-CoA + NAD+ <=> 3-Oxohexanoyl-CoA + NADH + H+ (R04748, EC 1.1.1.35). Catalysed by 3-hydroxyacyl-CoA dehydrogenase / enoyl-CoA hydratase / 3-hydroxybutyryl-CoA epimerase: faoA; 3-hydroxyacyl-CoA dehydrogenase / enoyl-CoA hydratase / 3-hydroxybutyryl-CoA epimerase / enoyl-CoA isomerase: fadB.
Step 24: 3-Oxohexanoyl-CoA <=> Butanoyl-CoA + Acetyl-CoA. Acetyl-CoA + Butanoyl-CoA <=> CoA + 3-Oxohexanoyl-CoA (R01177, EC 2.3.1.16). Catalysed by acetyl-CoA acyltransferase: YE5303_10701, fadA.
Step 25: Butanoyl-CoA => Crotonoyl-CoA. Butanoyl-CoA + FAD <=> FADH2 + Crotonoyl-CoA (R01175, EC 1.3.99.-). Catalysed by acyl-CoA dehydrogenase: yafH.
Step 26: Crotonoyl-CoA <=> (S)-3-Hydroxybutanoyl-CoA. (S)-3-Hydroxybutanoyl-CoA <=> Crotonoyl-CoA + H2O (R03026, EC 4.2.1.17). Catalysed by 3-hydroxyacyl-CoA dehydrogenase / enoyl-CoA hydratase / 3-hydroxybutyryl-CoA epimerase: faoA; 3-hydroxyacyl-CoA dehydrogenase / enoyl-CoA hydratase / 3-hydroxybutyryl-CoA epimerase / enoyl-CoA isomerase: fadB.
Step 27: (S)-3-Hydroxybutanoyl-CoA <=> Acetoacetyl-CoA. (S)-3-Hydroxybutanoyl-CoA + NAD+ <=> Acetoacetyl-CoA + NADH + H+ (R01975, EC 1.1.1.35). Catalysed by 3-hydroxyacyl-CoA dehydrogenase / enoyl-CoA hydratase / 3-hydroxybutyryl-CoA epimerase: faoA; 3-hydroxyacyl-CoA dehydrogenase / enoyl-CoA hydratase / 3-hydroxybutyryl-CoA epimerase / enoyl-CoA isomerase: fadB.
Step 28: Acetoacetyl-CoA <=> Acetyl-CoA. 2 Acetyl-CoA <=> CoA + Acetoacetyl-CoA (R00238, EC 2.3.1.16). Catalysed by acetyl-CoA acyltransferase: YE5303_10701, fadA.

Further reactions
- Hexadecanoic acid <=> Palmitoyl-CoA. ATP + Hexadecanoic acid + CoA <=> AMP + Palmitoyl-CoA + Diphosphate (R01280, EC 6.2.1.3). Catalysed by long-chain-fatty-acid---CoA ligase: fadD (YE5303_16781), YE5303_26821.
- (S)-3-Hydroxybutanoyl-CoA <=> (R)-3-Hydroxybutanoyl-CoA (R03276, EC 5.1.2.3). Catalysed by 3-hydroxyacyl-CoA dehydrogenase / enoyl-CoA hydratase / 3-hydroxybutyryl-CoA epimerase: faoA; 3-hydroxyacyl-CoA dehydrogenase / enoyl-CoA hydratase / 3-hydroxybutyryl-CoA epimerase / enoyl-CoA isomerase: fadB.
- Acyl-carrier protein + Long-chain fatty acid <=> Long-chain acyl-[acyl-carrier protein]. ATP + Long-chain fatty acid + Acyl-carrier protein <=> AMP + Diphosphate + Long-chain acyl-[acyl-carrier protein] (R01406, EC 6.2.1.20). Catalysed by acyl-[acyl-carrier-protein]-phospholipid O-acyltransferase / long-chain-fatty-acid--[acyl-carrier-protein] ligase: aas (YE5303_05711).
- cis,cis-3,6-Dodecadienoyl-CoA <=> trans,cis-Lauro-2,6-dienoyl-CoA (R04756, EC 5.3.3.8). Catalysed by 3-hydroxyacyl-CoA dehydrogenase / enoyl-CoA hydratase / 3-hydroxybutyryl-CoA epimerase / enoyl-CoA isomerase: fadB.
- Primary alcohol <=> Aldehyde. Primary alcohol + NAD+ <=> Aldehyde + NADH + H+ (R00623, EC 1.1.1.1). Catalysed by S-(hydroxymethyl)glutathione dehydrogenase / alcohol dehydrogenase: YE5303_32501; acetaldehyde dehydrogenase / alcohol dehydrogenase: adhE (YE5303_17691).

The pathway described above: Fatty acid degradation - Yersinia enterocolitica (type O:5) YE53/03
KEGG pathway yee00071
Class: Metabolism > Lipid metabolism

Modules complete in this genome
- beta-Oxidation, acyl-CoA synthesis (M00086)
- beta-Oxidation (M00087)
